NAD de novo biosynthesis III in an organism or community that the file does not name
Subsystem of PJ (cumbof/muODE), a genome-scale metabolic model of an organism or community that the file does not name. It holds 6 reactions and 4 genes.

1. ATP:nicotinamide-nucleotide adenylyltransferase, EC 2.7.7.18
   ATP + Nicotinamide ribonucleotide <=> PPi + NAD  (cytosol)
   Genes: CP102285_1_1820

2. glycerone phosphate:iminosuccinate alkyltransferase (cyclizing), EC 2.5.1.72
   Iminoaspartate + Glycerone-phosphate => 2 H2O + Phosphate + Quinolinate  (cytosol)
   Genes: CP102285_1_3162

3. Nicotinate-nucleotide:pyrophosphate phosphoribosyltransferase (carboxylating), EC 2.4.2.19
   H+ + PRPP + Quinolinate => PPi + CO2 + Nicotinate ribonucleotide  (cytosol)
   Genes: CP102285_1_2567

4. ATP:nicotinamide-nucleotide adenylyltransferase, EC 2.7.7.18
   ATP + Nicotinate ribonucleotide <=> PPi + Deamido-NAD  (cytosol)
   Genes: CP102285_1_1820

5. deamido-NAD+:ammonia ligase (AMP-forming), EC 6.3.5.1
   ATP + NH3 + Deamido-NAD => PPi + 2 H+ + NAD + AMP  (cytosol)
   Genes: CP102285_1_1586

6. Deamido-NAD+:L-glutamine amido-ligase (AMP-forming), EC 6.3.5.1
   H2O + ATP + L-Glutamine + Deamido-NAD => PPi + 2 H+ + NAD + AMP + L-Glutamate  (cytosol)
   Genes: CP102285_1_1586

Genes: CP102285_1_1820, CP102285_1_1586, CP102285_1_2567, CP102285_1_3162